One subsystem of Lreu_refined (Lactobacillus_reuteri_MM41A_GEM), a genome-scale metabolic model of Limosilactobacillus reuteri: 14 reactions and 16 genes.
The model file names no subsystems; reactions are grouped by the subsystem or pathway that their identifiers have in BiGG, VMH, KEGG or MetaCyc, so a group may be only a fragment of its pathway.

1. Homoserine O trans acetylase, EC 2.3.1.31
   Acetyl-CoA + L-Homoserine <-> O Acetyl L homoserine + CoA  (cytosol)
   Genes: MBLCLPDI_01947
   Rhea 13702, 13701; KEGG R01776; MetaNetX MNXR100736

2. O-Acetyl-L-homoserine acetate-lyase (adding methanethiol), EC 2.5.1.49
   O Acetyl L homoserine + Hydrogen sulfide <-> Acetate + H+ + L-Homocysteine  (cytosol)
   Genes: MBLCLPDI_02039
   Rhea 27825, 27822; KEGG R01287; MetaNetX MNXR95631

3. Cystathionine beta synthase, EC 4.2.1.22
   L-Homocysteine + L-Serine -> L-Cystathionine + H2O  (cytosol)
   Genes: MBLCLPDI_01711
   Rhea 10113, 10115; KEGG R01290; MetaNetX MNXR97019

4. Cystathionine g lyase, EC 4.4.1.1
   L-Cystathionine + H2O -> 2-Oxobutanoate + L-Cysteine + Ammonium  (cytosol)
   Genes: MBLCLPDI_02078 or MBLCLPDI_00320
   Rhea 14006, 14005; KEGG R01001; MetaNetX MNXR97012

5. O-succinylhomoserine lyase (L-cysteine), EC 2.5.1.48
   L-Cysteine + O-Succinyl-L-homoserine -> L-Cystathionine + H+ + Succinate  (cytosol)
   Genes: MBLCLPDI_00320
   Rhea 20399, 20397; KEGG R03260; MetaNetX MNXR104380

6. Cystathionine b-lyase, EC 4.4.1.8
   L-Cystathionine + H2O -> L-Homocysteine + Ammonium + Pyruvate  (cytosol)
   Genes: (MBLCLPDI_00320 or (MBLCLPDI_00320 or MBLCLPDI_02078)) or (MBLCLPDI_00320 or MBLCLPDI_02078)
   Rhea 13965, 13966; KEGG R01286; MetaNetX MNXR96469

7. Homocysteine S-methyltransferase, EC 2.1.1.-, 2.1.1.10
   S-Adenosyl-L-methionine + L-Homocysteine -> S-Adenosyl-L-homocysteine + H+ + L-Methionine  (cytosol)
   Genes: MBLCLPDI_00667 or MBLCLPDI_01170
   Rhea 21823, 21820; KEGG R00650; MetaNetX MNXR100577

8. S-adenosylhomocysteine nucleosidase, EC 3.2.2.9
   S-Adenosyl-L-homocysteine + H2O -> Adenine + S-Ribosyl-L-homocysteine  (cytosol)
   Genes: MBLCLPDI_00684
   Rhea 17805, 17806; KEGG R00194; MetaNetX MNXR95625

9. Methionine adenosyltransferase, EC 2.5.1.6
   ATP + H2O + L-Methionine -> S-Adenosyl-L-methionine + Phosphate + Diphosphate  (cytosol)
   Genes: MBLCLPDI_01433
   Rhea 21080, 21083; KEGG R00177; MetaNetX MNXR101407

10. Methionine g lyase, EC 4.4.1.11
   H2O + L-Methionine -> 2-Oxobutanoate + Methanethiol + Ammonium  (cytosol)
   Genes: MBLCLPDI_00320
   Rhea 23800, 23803; KEGG R00654; MetaNetX MNXR101474

11. 5-methyltetrahydropteroyltriglutamate-homocysteine S-methyltransferase, EC 2.1.1.14
   L-Homocysteine + 5-Methyltetrahydropteroyltri-L-glutamate -> Tetrahydropteroyltri-L-glutamate + L-Methionine  (cytosol)
   Genes: MBLCLPDI_02035 or MBLCLPDI_01208
   Rhea 21196, 21199; KEGG R04405; MetaNetX MNXR101555

12. Homoserine O-succinyltransferase, EC 2.3.1.46
   L-Homoserine + Succinyl-CoA -> CoA + O-Succinyl-L-homoserine  (cytosol)
   Genes: MBLCLPDI_01947
   Rhea 22011, 22009; KEGG R01777; MetaNetX MNXR100741

13. L-methionine-S-oxide reductase, EC 1.8.4.14, 1.8.4.11, 1.8.4.13
   L-Methionine Sulfoxide + Reduced thioredoxin -> H2O + L-Methionine + Oxidized thioredoxin  (cytosol)
   Genes: (MBLCLPDI_01103 and MBLCLPDI_01983) or (MBLCLPDI_01983 and MBLCLPDI_01332) or (MBLCLPDI_01983 and MBLCLPDI_01332) or (MBLCLPDI_01103 and MBLCLPDI_01983)
   KEGG R02025, R07608; MetaNetX MNXR101484

14. L-methionine-R-sulfoxide reductase, EC 1.8.4.14, 1.8.4.11, 1.8.4.13
   L-methionine-R-sulfoxide + Reduced thioredoxin -> H2O + L-Methionine + Oxidized thioredoxin  (cytosol)
   Genes: (check_rea_notes_for_genes_missing and MBLCLPDI_01983) or (MBLCLPDI_01983 and MBLCLPDI_00204) or (MBLCLPDI_01983 and MBLCLPDI_00204) or (check_rea_notes_for_genes_missing and MBLCLPDI_01983)
   KEGG R02025, R07608; MetaNetX MNXR101484

Subsystem: Methionine Metabolism